AGORA2 Escherichia coli 9 1649: Phenylpropanoid biosynthesis
Organism: Escherichia coli 9 1649
4 reactions and 2 genes.

1. Coniferyl aldehyde:NADP oxidoreductase
   Coniferaldehyde + Water + Nicotinamide adenine dinucleotide phosphate <-> Ferulate + 2 proton + Nicotinamide adenine dinucleotide phosphate - reduced  (cytosol)
   Genes: EC91649_RS13700 or WP_001313766.1

2. Coniferyl aldehyde:NAD oxidoreductase
   Coniferaldehyde + Water + Nicotinamide adenine dinucleotide <-> Ferulate + 2 proton + Nicotinamide adenine dinucleotide - reduced  (cytosol)
   Genes: EC91649_RS13700 or WP_001313766.1

3. sinapoyl aldehyde:NADP oxidoreductase
   Water + Nicotinamide adenine dinucleotide phosphate + Sinapaldehyde <-> 2 proton + Nicotinamide adenine dinucleotide phosphate - reduced + Sinapate  (cytosol)
   Genes: WP_001313766.1 or EC91649_RS13700

4. sinapoyl aldehyde:NAD oxidoreductase
   Water + Nicotinamide adenine dinucleotide + Sinapaldehyde <-> 2 proton + Nicotinamide adenine dinucleotide - reduced + Sinapate  (cytosol)
   Genes: WP_001313766.1 or EC91649_RS13700